iMJC1_nov23 (hanepira/GSMM_iMJC1): Exchange and demand reactions
Organism: Methylocystis parvus
86 reactions.

Boundary reactions, extracellular_0, leaves the system: H+; Nitrite; L-alanylglycine; ala-L-glu-L; L-Leucine; Cys-Gly; NH3; Gly-Met; ala-L-asp-L; Gly-Cys; Gly-Gln; L-Aspartate; L-Glutamate; Gly-Tyr; 2-Oxoglutarate; Ala-Leu; gly-asp-L; gly-pro-L; Gly-Leu; L-Isoleucine; gly-glu-L; Ala-Gln; met-L-ala-L; L-Valine; gly-asn-L; Ala-His; L-Malate; Myristic acid; meso-2,6-Diaminopimelate; ddca; ocdca.

Boundary reactions, extracellular_0, closed by default: Fumarate; Succinate; ala-L-Thr-L; Gly-Phe.

Boundary reactions, extracellular_0, both ways: Pb; PPi; Cd2+; H2O; Ca2+; Cu2+; hexanesulfonate; Phosphate; Zn2+; ethanesulfonate; Taurine; Spermidine; Putrescine; Mg; K+; Arsenate; Isethionate; butanesulfonate; Sulfate; fe3; Na+; Mn2+; Co2+; Hg2+; L-Cysteate; Nitrate; MOPS; Sulfoacetate; H2S2O3; O2; methanesulfonate; Arsenite; CO2; Folate; Cl-; Thiamine phosphate; Menaquinone 7.

Boundary reactions, cytosol_0, both ways: glycogen(n-1); S-Adenosyl-4-methylthio-2-oxobutanoate; Biomass; Riboflavin; Nicotinamide; Methane; H+.

Boundary reactions, cytosol_0, leaves the system: Methanol; Polyhydroxybutyrate; Acetate; Propionate; Butyrate; Ethanol; L-Lactate.